# Cardiolipin Biosynthesis CL(i-12:0/15:0/16:0/i-16:0) (SMP0311473)

Organism: Mus musculus
Category: Metabolite Pathway / Metabolic

## Summary
Cardiolipin (CL) is an important component of the inner mitochondrial membrane where it constitutes about 20% of the total lipid composition. It is essential for the optimal function of numerous enzymes that are involved in mitochondrial energy metabolism (Wikipedia). Cardiolipin biosynthesis occurs mainly in the mitochondria, but there also exists an alternative synthesis route for CDP-diacylglycerol that takes place in the endoplasmic reticulum. This second route may supplement this pathway. All membrane-localized enzymes are coloured dark green in the image. First, dihydroxyacetone phosphate (or glycerone phosphate) from glycolysis is used by the cytosolic enzyme glycerol-3-phosphate dehydrogenase [NAD(+)] to synthesize sn-glycerol 3-phosphate. Second, the mitochondrial outer membrane enzyme glycerol-3-phosphate acyltransferase esterifies an acyl-group to the sn-1 position of sn-glycerol 3-phosphate to form 1-acyl-sn-glycerol 3-phosphate (lysophosphatidic acid or LPA). Third, the enzyme 1-acyl-sn-glycerol-3-phosphate acyltransferase converts LPA into phosphatidic acid (PA or 1,2-diacyl-sn-glycerol 3-phosphate) by esterifying an acyl-group to the sn-2 position of the glycerol backbone. PA is then transferred to the inner mitochondrial membrane to continue cardiolipin synthesis. Fourth, magnesium-dependent phosphatidate cytidylyltransferase catalyzes the conversion of PA into CDP-diacylglycerol. Fifth, CDP-diacylglycerol--glycerol-3-phosphate 3-phosphatidyltransferase synthesizes phosphatidylglycerophosphate (PGP). Sixth, phosphatidylglycerophosphatase and protein-tyrosine phosphatase dephosphorylates PGP to form phosphatidylglycerol (PG). Last, cardiolipin synthase catalyzes the synthesis of cardiolipin by transferring a phosphatidyl group from a second CDP-diacylglycerol to PG. It requires a divalent metal cation cofactor.

## Reactions among these elements
1. Dihydroxyacetone phosphate + NADH => Glycerol 3-phosphate + NAD; enzyme: Glycerol-3-phosphate dehydrogenase [NAD(+)], cytoplasmic (Gpd1)
2. Isododecanoyl-CoA + Glycerol 3-phosphate => Coenzyme A + LysoPA(i-12:0/0:0); enzyme: Glycerol-3-phosphate acyltransferase

## Proteins
Glycerol-3-phosphate dehydrogenase [NAD(+)], cytoplasmic (Gpd1, P13707); Glycerol-3-phosphate dehydrogenase [NAD(+)], cytoplasmic (Gpd1, Q5DTS5); 1-Acyl-sn-glycerol-3-phosphate acyltransferase epsilon (Agpat5, Q9D1E8); 1-acyl-sn-glycerol-3-phosphate acyltransferase epsilon (Agpat5, Q8CGN6); Phosphatidate cytidylyltransferase 2 (Cds2, Q99L43); Phosphatidate cytidylyltransferase 2 (Cds2, Q6NSU1); CDP-diacylglycerol--glycerol-3-phosphate 3-phosphatidyltransferase, mitochondrial (Pgs1, Q8BHF7); CDP-diacylglycerol--glycerol-3-phosphate 3-phosphatidyltransferase, mitochondrial (Pgs1, Q8R4R7); Phosphatidylglycerophosphatase and protein-tyrosine phosphatase 1 (Ptpmt1, Q66GT5); Phosphatidylglycerophosphatase and protein-tyrosine phosphatase 1 (Ptpmt1, Q9D622); Glycerol-3-phosphate acyltransferase; Cardiolipin synthase

## Genes in the diagram
Gpam, Crls1

## Metabolites
Coenzyme A; Cytidine monophosphate; Cytidine triphosphate; Dihydroxyacetone phosphate; Glycerol 3-phosphate; Hydrogen Ion; Isododecanoyl-CoA; LysoPA(i-12:0/0:0); NAD; NADH; Pentadecanoyl-CoA; PG(16:0/16:0); Phosphate; Pyrophosphate; Water

## References
PMID 3027100, PMID 3755721, PMID 3015943, PMID 1721057, PMID 16682971, PMID 16141072